YL44 (AGStecher/OMM12-Resource): CMP-3-deoxy-D-manno-octulosonate biosynthesis
Organism: Akkermansia muciniphila
4 reactions and 3 genes.

1. D-arabinose-5-phosphate aldose-ketose-isomerase (rxn01117_c0), EC 5.3.1.13
   D-Arabinose5-phosphate ⇌ D-Ribulose5-phosphate  (cytosol)
   Genes: QQR32654_1

2. phosphoenolpyruvate:D-arabinose-5-phosphate C-(1-carboxyvinyl)transferase (phosphate-hydrolysing, 2-carboxy-2-oxoethyl-forming) (rxn02331_c0), EC 2.5.1.55, 4.1.2.16
   H2O + Phosphoenolpyruvate + D-Arabinose5-phosphate → Phosphate + 3-Deoxy-D-manno-octulosonate8-phosphate  (cytosol)
   Genes: QQR32806_1

3. 3-Deoxy-D-manno-octulosonate-8-phosphate 8-phosphohydrolase (rxn02404_c0), EC 3.1.3.45
   H2O + 3-Deoxy-D-manno-octulosonate8-phosphate → Phosphate + KDO  (cytosol)

4. CTP:3-deoxy-D-manno-octulosonate cytidylyltransferase (rxn02405_c0), EC 2.7.7.38
   CTP + KDO → PPi + H+ + CMP-KDO  (cytosol)
   Genes: QQR32325_1

Genes: QQR32654_1, QQR32806_1, QQR32325_1